One subsystem of allOutput (diCenzo-GC/S_meliloti_pSymA_swapping), a genome-scale metabolic model of an organism or community that the file does not name: 226 reactions and 434 genes (part 2 of 3).
The model file names no subsystems; reactions are grouped by the subsystem or pathway that their identifiers have in BiGG, VMH, KEGG or MetaCyc, so a group may be only a fragment of its pathway.

reaction | equation | compartment | EC | gene rule | PMID
Orthophosphate-ABC transport | H2O [cytosol] + ATP [cytosol] + Phosphate [extracellular space] ⇌ H+ [cytosol] + 2 Phosphate [cytosol] + ADP [cytosol] | several | 3.6.3.27, 3.A.1.7.-, 7.3.2.1 | Annotation_Ak83.CDS.10976 and (Annotation_Ak83.CDS.10974) and Annotation_Ak83.CDS.10975 and Annotation_Ak83.CDS.10973 | -
D-Glucose-ABC transport | H2O [cytosol] + ATP [cytosol] + D-Glucose [extracellular space] → H+ [cytosol] + Phosphate [cytosol] + D-Glucose [cytosol] + ADP [cytosol] | several | 7.5.2.- | (Annotation_Ak83.CDS.9493 and Annotation_Ak83.CDS.9492 and Annotation_Ak83.CDS.9491 and Annotation_Ak83.CDS.9490) or (Annotation_Ak83.CDS.13925 and Annotation_Ak83.CDS.13924 and Annotation_Ak83.CDS.13923 and Annotation_Ak83.CDS.13922) or (Annotation_Ak83.CDS.9424 and Annotation_Ak83.CDS.9423 and Annotation_Ak83.CDS.9422 and Annotation_Ak83.CDS.9420) | -
Sulfate-ABC transport | H2O [cytosol] + ATP [cytosol] + Sulfate [extracellular space] → H+ [cytosol] + Phosphate [cytosol] + ADP [cytosol] + Sulfate [cytosol] | several | 3.6.3.25 | Annotation_Ak83.CDS.10469 and (Annotation_Ak83.CDS.10471 or Annotation_Ak83.CDS.7767) and (Annotation_Ak83.CDS.7768 or Annotation_Ak83.CDS.10468) and Annotation_Ak83.CDS.10470 | -
sulfate transport in via proton symport | H+ [extracellular space] + Sulfate [extracellular space] ⇌ H+ [cytosol] + Sulfate [cytosol] | several | 2.A.53.-.- | (Annotation_Ak83.CDS.12520 or Annotation_Ak83.CDS.9579) or (Annotation_Ak83.CDS.9120) | -
sn-Glycerol ABC transport | H2O [cytosol] + ATP [cytosol] + Glycerol-3-phosphate [extracellular space] → H+ [cytosol] + Phosphate [cytosol] + ADP [cytosol] + Glycerol-3-phosphate [cytosol] | several | 3.6.3.20, 7.6.2.j | (Annotation_Ak83.CDS.13880 or Annotation_Ak83.CDS.9242) or (Annotation_Ak83.CDS.13879 or Annotation_Ak83.CDS.9243 or Annotation_Ak83.CDS.13882) or Annotation_Ak83.CDS.9244 or (Annotation_Ak83.CDS.9241 or Annotation_Ak83.CDS.13878 or Annotation_Ak83.CDS.13877) | -
Putrescine-ABC transport | H2O [cytosol] + ATP [cytosol] + Putrescine [extracellular space] → Putrescine [cytosol] + H+ [cytosol] + Phosphate [cytosol] + ADP [cytosol] | several | 3.6.3.31 | (Annotation_Ak83.CDS.11234 or Annotation_Ak83.CDS.14100) and (Annotation_Ak83.CDS.9279 or Annotation_Ak83.CDS.13032 or Annotation_Ak83.CDS.9296 or Annotation_Ak83.CDS.9373 or Annotation_Ak83.CDS.13054 or Annotation_Ak83.CDS.8740) and (Annotation_Ak83.CDS.9277 or Annotation_Ak83.CDS.11235) and (Annotation_Ak83.CDS.10405 or Annotation_Ak83.CDS.13035 or Annotation_Ak83.CDS.13056 or Annotation_Ak83.CDS.8738 or Annotation_Ak83.CDS.9372) and (Annotation_Ak83.CDS.13034 or Annotation_Ak83.CDS.8739 or Annotation_Ak83.CDS.9371 or Annotation_Ak83.CDS.13055 or Annotation_Ak83.CDS.10406) and (Annotation_Ak83.CDS.13053 or Annotation_Ak83.CDS.8741 or Annotation_Ak83.CDS.13033 or Annotation_Ak83.CDS.10407 or Annotation_Ak83.CDS.9370) and (Annotation_Ak83.CDS.11236 or Annotation_Ak83.CDS.9278) | -
L-Histidine-ABC transport | H2O [cytosol] + ATP [cytosol] + L-Histidine [extracellular space] → H+ [cytosol] + Phosphate [cytosol] + ADP [cytosol] + L-Histidine [cytosol] | several | 3.6.3.21 | Annotation_Ak83.CDS.11024 or (Annotation_Ak83.CDS.13563 and Annotation_Ak83.CDS.13564 and Annotation_Ak83.CDS.13565) | -
L-Proline-ABC transport | H2O [cytosol] + ATP [cytosol] + L-Proline [extracellular space] → H+ [cytosol] + Phosphate [cytosol] + ADP [cytosol] + L-Proline [cytosol] | several | 3.6.3.22 | (Annotation_Ak83.CDS.12749 or Annotation_Ak83.CDS.8571 or Annotation_Ak83.CDS.10371) or (Annotation_Ak83.CDS.8720 or Annotation_Ak83.CDS.12748 or Annotation_Ak83.CDS.10179 or Annotation_Ak83.CDS.9249) | -
D-Xylose-ABC transport | H2O [cytosol] + ATP [cytosol] + Xylose [extracellular space] → H+ [cytosol] + Phosphate [cytosol] + ADP [cytosol] + Xylose [cytosol] | several | - | (Annotation_Ak83.CDS.9999 and Annotation_Ak83.CDS.9998 and Annotation_Ak83.CDS.9997) or unknown gene | -
L-Valine-ABC transport | H2O [cytosol] + ATP [cytosol] + L-Valine [extracellular space] → H+ [cytosol] + Phosphate [cytosol] + ADP [cytosol] + L-Valine [cytosol] | several | 3.6.3.22 | Annotation_Ak83.CDS.11448 or (Annotation_Ak83.CDS.9743 or Annotation_Ak83.CDS.13338 or Annotation_Ak83.CDS.13839) or (Annotation_Ak83.CDS.13442 or Annotation_Ak83.CDS.9745 or Annotation_Ak83.CDS.13336 or Annotation_Ak83.CDS.13837) or (Annotation_Ak83.CDS.9742 or Annotation_Ak83.CDS.13443 or Annotation_Ak83.CDS.11780 or Annotation_Ak83.CDS.13339) or (Annotation_Ak83.CDS.13337 or Annotation_Ak83.CDS.6847 or Annotation_Ak83.CDS.13441) | -
Maltose-ABC transport | H2O [cytosol] + ATP [cytosol] + Maltose [extracellular space] → H+ [cytosol] + Phosphate [cytosol] + Maltose [cytosol] + ADP [cytosol] | several | 3.6.3.18, 3.6.3.19, 3.A.1.1.- | (Annotation_Ak83.CDS.11205 and Annotation_Ak83.CDS.11206 and Annotation_Ak83.CDS.11207) or ((Annotation_Ak83.CDS.8329)) | -
Taurine-ABC transport | H2O [cytosol] + ATP [cytosol] + Taurine [extracellular space] → H+ [cytosol] + Phosphate [cytosol] + ADP [cytosol] + Taurine [cytosol] | several | 3.6.3.36, 3.A.1.17.- | Annotation_Ak83.CDS.10223 or (Annotation_Ak83.CDS.10222 or Annotation_Ak83.CDS.9464) or Annotation_Ak83.CDS.10224 or (Annotation_Ak83.CDS.9740 and Annotation_Ak83.CDS.9739 and Annotation_Ak83.CDS.9738) | -
Spermidine-ABC transport | H2O [cytosol] + ATP [cytosol] + Spermidine [extracellular space] → Spermidine [cytosol] + H+ [cytosol] + Phosphate [cytosol] + ADP [cytosol] | several | 3.6.3.31 | (Annotation_Ak83.CDS.11234 or Annotation_Ak83.CDS.14100) and (Annotation_Ak83.CDS.9279 or Annotation_Ak83.CDS.13032 or Annotation_Ak83.CDS.9296 or Annotation_Ak83.CDS.9373 or Annotation_Ak83.CDS.13054 or Annotation_Ak83.CDS.8740) and (Annotation_Ak83.CDS.9277 or Annotation_Ak83.CDS.11235) and (Annotation_Ak83.CDS.10405 or Annotation_Ak83.CDS.13035 or Annotation_Ak83.CDS.13056 or Annotation_Ak83.CDS.8738 or Annotation_Ak83.CDS.9372) and (Annotation_Ak83.CDS.13034 or Annotation_Ak83.CDS.8739 or Annotation_Ak83.CDS.9371 or Annotation_Ak83.CDS.13055 or Annotation_Ak83.CDS.10406) and (Annotation_Ak83.CDS.13053 or Annotation_Ak83.CDS.8741 or Annotation_Ak83.CDS.13033 or Annotation_Ak83.CDS.10407 or Annotation_Ak83.CDS.9370) and (Annotation_Ak83.CDS.11236 or Annotation_Ak83.CDS.9278) | -
Thiosulfate-ABC transport | H2O [cytosol] + ATP [cytosol] + H2S2O3 [extracellular space] → H+ [cytosol] + Phosphate [cytosol] + ADP [cytosol] + H2S2O3 [cytosol] | several | 3.6.3.25, 7.3.2.d | (Annotation_Ak83.CDS.7768 or Annotation_Ak83.CDS.10468) or (Annotation_Ak83.CDS.10471 or Annotation_Ak83.CDS.7767) | -
Thiamin-ABC transport | H2O [cytosol] + ATP [cytosol] + Thiamin [extracellular space] → H+ [cytosol] + Phosphate [cytosol] + ADP [cytosol] + Thiamin [cytosol] | several | 7.6.2.p | Annotation_Ak83.CDS.14058 and Annotation_Ak83.CDS.14060 and (Annotation_Ak83.CDS.14059 or Annotation_Ak83.CDS.13008) | -
Thiamine transport in via proton symport | H+ [extracellular space] + Thiamin [extracellular space] ⇌ H+ [cytosol] + Thiamin [cytosol] | several | - | Annotation_Ak83.CDS.11309 | -
L-Isoleucine-ABC transport | H2O [cytosol] + ATP [cytosol] + L-Isoleucine [extracellular space] → H+ [cytosol] + Phosphate [cytosol] + ADP [cytosol] + L-Isoleucine [cytosol] | several | 3.6.3.22 | Annotation_Ak83.CDS.11448 or (Annotation_Ak83.CDS.9743 or Annotation_Ak83.CDS.13338 or Annotation_Ak83.CDS.13839) or (Annotation_Ak83.CDS.13442 or Annotation_Ak83.CDS.9745 or Annotation_Ak83.CDS.13336 or Annotation_Ak83.CDS.13837) or (Annotation_Ak83.CDS.13337 or Annotation_Ak83.CDS.6847 or Annotation_Ak83.CDS.13441) or (Annotation_Ak83.CDS.9742 or Annotation_Ak83.CDS.13443 or Annotation_Ak83.CDS.11780 or Annotation_Ak83.CDS.13339) | -
Betaine-ABC transport | H2O [cytosol] + ATP [cytosol] + BET [extracellular space] → H+ [cytosol] + Phosphate [cytosol] + ADP [cytosol] + BET [cytosol] | several | 3.A.1.12.- | (Annotation_Ak83.CDS.12749 or Annotation_Ak83.CDS.8571 or Annotation_Ak83.CDS.10371) or (Annotation_Ak83.CDS.8720 or Annotation_Ak83.CDS.12748 or Annotation_Ak83.CDS.10179 or Annotation_Ak83.CDS.9249) | -
D-Methionine-ABC transport | H2O [cytosol] + ATP [cytosol] + D-Methionine [extracellular space] → H+ [cytosol] + Phosphate [cytosol] + ADP [cytosol] + D-Methionine [cytosol] | several | 7.4.2.j | Annotation_Ak83.CDS.13750 and Annotation_Ak83.CDS.13751 and Annotation_Ak83.CDS.13752 | -
Fe(III)dicitrate-ABC transport | H2O [cytosol] + ATP [cytosol] + Fe(III)dicitrate [extracellular space] → H+ [cytosol] + Phosphate [cytosol] + ADP [cytosol] + Fe(III)dicitrate [cytosol] | several | 3.6.3.34, 7.2.2.r | Annotation_Ak83.CDS.9948 and Annotation_Ak83.CDS.9947 and Annotation_Ak83.CDS.9946 | -
Fe3+-ABC transport | H2O [cytosol] + ATP [cytosol] + fe3 [extracellular space] → fe3 [cytosol] + H+ [cytosol] + Phosphate [cytosol] + ADP [cytosol] | several | 3.6.3.30, 7.2.2.e | (Annotation_Ak83.CDS.11248 and Annotation_Ak83.CDS.11239 and unknown genes | -
Uracil ion-coupled transport | H+ [extracellular space] + Uracil [extracellular space] ⇌ H+ [cytosol] + Uracil [cytosol] | several | 2.A.40.-.- | Annotation_Ak83.CDS.11309 | -
Hypoxanthine ion-coupled transport | H+ [extracellular space] + HYXN [extracellular space] ⇌ H+ [cytosol] + HYXN [cytosol] | several | - | Annotation_Ak83.CDS.3108 or Annotation_Ak83.CDS.8712 | -
Xanthine ion-coupled transport | H+ [extracellular space] + XAN [extracellular space] ⇌ H+ [cytosol] + XAN [cytosol] | several | 2.A.40.-.- | Annotation_Ak83.CDS.13884 or Annotation_Ak83.CDS.9365 or Annotation_Ak83.CDS.13883 | -
Potassium uptake | K+ [extracellular space] ⇌ K+ [cytosol] | several | 1.A.1.-.- | Annotation_Ak83.CDS.10427 or Annotation_Ak83.CDS.1162 or Annotation_Ak83.CDS.12790 or Annotation_Ak83.CDS.899 or Annotation_Ak83.CDS.11465 | -
Proton sodium antiport | H+ [cytosol] + Na+ [extracellular space] ⇌ Na+ [cytosol] + H+ [extracellular space] | several | - | Annotation_Ak83.CDS.8853 | -
L-Methionine ABC transport | H2O [cytosol] + ATP [cytosol] + L-Methionine [extracellular space] → H+ [cytosol] + Phosphate [cytosol] + ADP [cytosol] + L-Methionine [cytosol] | several | 3.6.3.22 | Annotation_Ak83.CDS.13750 and Annotation_Ak83.CDS.13751 and Annotation_Ak83.CDS.13752 | -
Biotin ABC transporter | H2O [cytosol] + ATP [cytosol] + BIOT [extracellular space] → BIOT [cytosol] + H+ [cytosol] + Phosphate [cytosol] + ADP [cytosol] | several | - | Annotation_Ak83.CDS.11412 | -
PIt6 | H+ [cytosol] + Phosphate [cytosol] → H+ [extracellular space] + Phosphate [extracellular space] | several | 2.A.20.-.- | Annotation_Ak83.CDS.11296 or Annotation_Ak83.CDS.14324 | -
PIt8 | 3 Na+ [extracellular space] + Phosphate [extracellular space] ⇌ 3 Na+ [cytosol] + Phosphate [cytosol] | several | 2.A.58.-.- | Annotation_Ak83.CDS.9495 or Annotation_Ak83.CDS.12379 or Annotation_Ak83.CDS.10213 | -
H2Ot5 | H2O [cytosol] → H2O [extracellular space] | several | - | unknown gene | -
Ammonia transport via diffusion | NH3 [extracellular space] ⇌ NH3 [cytosol] | several | - | Annotation_Ak83.CDS.13995 | -
CO2 transport via diffusion | CO2 [extracellular space] ⇌ CO2 [cytosol] | several | - | unknown gene | -
O2 transport via diffusion | O2 [extracellular space] ⇌ O2 [cytosol] | several | - | unknown gene | -
butanesulfonate transport via ABC system | H2O [cytosol] + ATP [cytosol] + butanesulfonate [extracellular space] → H+ [cytosol] + Phosphate [cytosol] + ADP [cytosol] + butanesulfonate [cytosol] | several | - | Annotation_Ak83.CDS.9740 and Annotation_Ak83.CDS.9739 and Annotation_Ak83.CDS.9738 | -
calcium transport in/out via proton antiporter | Ca2+ [cytosol] + H+ [extracellular space] ⇌ H+ [cytosol] + Ca2+ [extracellular space] | several | 2.A.19.-.- | Annotation_Ak83.CDS.10992 | -
cadminum transport out via antiport | H+ [extracellular space] + K+ [extracellular space] + Cd2+ [cytosol] ⇌ K+ [cytosol] + H+ [cytosol] + Cd2+ [extracellular space] | several | - | Annotation_Ak83.CDS.12781 | -
cytosine transport in via proton symport | H+ [extracellular space] + Cytosine [extracellular space] ⇌ H+ [cytosol] + Cytosine [cytosol] | several | - | Annotation_Ak83.CDS.11309 | -
Dipeptide transport via ABC system (ala-asp) | H2O [cytosol] + ATP [cytosol] + ala-L-asp-L [extracellular space] → H+ [cytosol] + Phosphate [cytosol] + ADP [cytosol] + ala-L-asp-L [cytosol] | several | 3.6.3.23, 3.A.1.5.- | ((Annotation_Ak83.CDS.8526 or Annotation_Ak83.CDS.10539 or Annotation_Ak83.CDS.13683 or Annotation_Ak83.CDS.13391 or Annotation_Ak83.CDS.13267 or Annotation_Ak83.CDS.9196 or Annotation_Ak83.CDS.11250 or Annotation_Ak83.CDS.9539 or Annotation_Ak83.CDS.7849 or Annotation_Ak83.CDS.8556) or (Annotation_Ak83.CDS.8019 or Annotation_Ak83.CDS.13455 or Annotation_Ak83.CDS.12731 or Annotation_Ak83.CDS.8520 or Annotation_Ak83.CDS.8662 or Annotation_Ak83.CDS.7775 or Annotation_Ak83.CDS.9660) or (Annotation_Ak83.CDS.7772 or Annotation_Ak83.CDS.10324) or (Annotation_Ak83.CDS.8661 or Annotation_Ak83.CDS.7774 or Annotation_Ak83.CDS.9193 or Annotation_Ak83.CDS.8018 or Annotation_Ak83.CDS.13263 or Annotation_Ak83.CDS.8519) or (Annotation_Ak83.CDS.14295 or Annotation_Ak83.CDS.10322)) or ((Annotation_Ak83.CDS.9016 or Annotation_Ak83.CDS.7713 or Annotation_Ak83.CDS.10762) or (Annotation_Ak83.CDS.7624 or Annotation_Ak83.CDS.10761 or Annotation_Ak83.CDS.7716) or (Annotation_Ak83.CDS.7712 or Annotation_Ak83.CDS.9015 or Annotation_Ak83.CDS.10763)) | -
Dipeptide transport via ABC system (gly-glu) | H2O [cytosol] + ATP [cytosol] + gly-glu-L [extracellular space] → H+ [cytosol] + Phosphate [cytosol] + ADP [cytosol] + gly-glu-L [cytosol] | several | - | ((Annotation_Ak83.CDS.8526 or Annotation_Ak83.CDS.10539 or Annotation_Ak83.CDS.13683 or Annotation_Ak83.CDS.13391 or Annotation_Ak83.CDS.13267 or Annotation_Ak83.CDS.9196 or Annotation_Ak83.CDS.11250 or Annotation_Ak83.CDS.9539 or Annotation_Ak83.CDS.7849 or Annotation_Ak83.CDS.8556) or (Annotation_Ak83.CDS.8019 or Annotation_Ak83.CDS.13455 or Annotation_Ak83.CDS.12731 or Annotation_Ak83.CDS.8520 or Annotation_Ak83.CDS.8662 or Annotation_Ak83.CDS.7775 or Annotation_Ak83.CDS.9660) or (Annotation_Ak83.CDS.7772 or Annotation_Ak83.CDS.10324) or (Annotation_Ak83.CDS.8661 or Annotation_Ak83.CDS.7774 or Annotation_Ak83.CDS.9193 or Annotation_Ak83.CDS.8018 or Annotation_Ak83.CDS.13263 or Annotation_Ak83.CDS.8519) or (Annotation_Ak83.CDS.14295 or Annotation_Ak83.CDS.10322)) or ((Annotation_Ak83.CDS.9016 or Annotation_Ak83.CDS.7713 or Annotation_Ak83.CDS.10762) or (Annotation_Ak83.CDS.7624 or Annotation_Ak83.CDS.10761 or Annotation_Ak83.CDS.7716) or (Annotation_Ak83.CDS.7712 or Annotation_Ak83.CDS.9015 or Annotation_Ak83.CDS.10763)) | -
Dipeptide transport via ABC system (gly-met) | H2O [cytosol] + ATP [cytosol] + Gly-Met [extracellular space] → H+ [cytosol] + Phosphate [cytosol] + ADP [cytosol] + Gly-Met [cytosol] | several | 3.6.3.23, 3.A.1.5.- | ((Annotation_Ak83.CDS.8526 or Annotation_Ak83.CDS.10539 or Annotation_Ak83.CDS.13683 or Annotation_Ak83.CDS.13391 or Annotation_Ak83.CDS.13267 or Annotation_Ak83.CDS.9196 or Annotation_Ak83.CDS.11250 or Annotation_Ak83.CDS.9539 or Annotation_Ak83.CDS.7849 or Annotation_Ak83.CDS.8556) or (Annotation_Ak83.CDS.8019 or Annotation_Ak83.CDS.13455 or Annotation_Ak83.CDS.12731 or Annotation_Ak83.CDS.8520 or Annotation_Ak83.CDS.8662 or Annotation_Ak83.CDS.7775 or Annotation_Ak83.CDS.9660) or (Annotation_Ak83.CDS.7772 or Annotation_Ak83.CDS.10324) or (Annotation_Ak83.CDS.8661 or Annotation_Ak83.CDS.7774 or Annotation_Ak83.CDS.9193 or Annotation_Ak83.CDS.8018 or Annotation_Ak83.CDS.13263 or Annotation_Ak83.CDS.8519) or (Annotation_Ak83.CDS.14295 or Annotation_Ak83.CDS.10322)) or ((Annotation_Ak83.CDS.9016 or Annotation_Ak83.CDS.7713 or Annotation_Ak83.CDS.10762) or (Annotation_Ak83.CDS.7624 or Annotation_Ak83.CDS.10761 or Annotation_Ak83.CDS.7716) or (Annotation_Ak83.CDS.7712 or Annotation_Ak83.CDS.9015 or Annotation_Ak83.CDS.10763)) | -
Dipeptide transport via ABC system (met-ala) | H2O [cytosol] + ATP [cytosol] + met-L-ala-L [extracellular space] → H+ [cytosol] + Phosphate [cytosol] + ADP [cytosol] + met-L-ala-L [cytosol] | several | 3.A.1.5.- | ((Annotation_Ak83.CDS.8526 or Annotation_Ak83.CDS.10539 or Annotation_Ak83.CDS.13683 or Annotation_Ak83.CDS.13391 or Annotation_Ak83.CDS.13267 or Annotation_Ak83.CDS.9196 or Annotation_Ak83.CDS.11250 or Annotation_Ak83.CDS.9539 or Annotation_Ak83.CDS.7849 or Annotation_Ak83.CDS.8556) or (Annotation_Ak83.CDS.8019 or Annotation_Ak83.CDS.13455 or Annotation_Ak83.CDS.12731 or Annotation_Ak83.CDS.8520 or Annotation_Ak83.CDS.8662 or Annotation_Ak83.CDS.7775 or Annotation_Ak83.CDS.9660) or (Annotation_Ak83.CDS.7772 or Annotation_Ak83.CDS.10324) or (Annotation_Ak83.CDS.8661 or Annotation_Ak83.CDS.7774 or Annotation_Ak83.CDS.9193 or Annotation_Ak83.CDS.8018 or Annotation_Ak83.CDS.13263 or Annotation_Ak83.CDS.8519) or (Annotation_Ak83.CDS.14295 or Annotation_Ak83.CDS.10322)) or ((Annotation_Ak83.CDS.9016 or Annotation_Ak83.CDS.7713 or Annotation_Ak83.CDS.10762) or (Annotation_Ak83.CDS.7624 or Annotation_Ak83.CDS.10761 or Annotation_Ak83.CDS.7716) or (Annotation_Ak83.CDS.7712 or Annotation_Ak83.CDS.9015 or Annotation_Ak83.CDS.10763)) | -
Dipeptide transport via ABC system (gly-asp) | H2O [cytosol] + ATP [cytosol] + gly-asp-L [extracellular space] → H+ [cytosol] + Phosphate [cytosol] + ADP [cytosol] + gly-asp-L [cytosol] | several | 3.6.3.23 | ((Annotation_Ak83.CDS.8526 or Annotation_Ak83.CDS.10539 or Annotation_Ak83.CDS.13683 or Annotation_Ak83.CDS.13391 or Annotation_Ak83.CDS.13267 or Annotation_Ak83.CDS.9196 or Annotation_Ak83.CDS.11250 or Annotation_Ak83.CDS.9539 or Annotation_Ak83.CDS.7849 or Annotation_Ak83.CDS.8556) or (Annotation_Ak83.CDS.8019 or Annotation_Ak83.CDS.13455 or Annotation_Ak83.CDS.12731 or Annotation_Ak83.CDS.8520 or Annotation_Ak83.CDS.8662 or Annotation_Ak83.CDS.7775 or Annotation_Ak83.CDS.9660) or (Annotation_Ak83.CDS.7772 or Annotation_Ak83.CDS.10324) or (Annotation_Ak83.CDS.8661 or Annotation_Ak83.CDS.7774 or Annotation_Ak83.CDS.9193 or Annotation_Ak83.CDS.8018 or Annotation_Ak83.CDS.13263 or Annotation_Ak83.CDS.8519) or (Annotation_Ak83.CDS.14295 or Annotation_Ak83.CDS.10322)) or ((Annotation_Ak83.CDS.9016 or Annotation_Ak83.CDS.7713 or Annotation_Ak83.CDS.10762) or (Annotation_Ak83.CDS.7624 or Annotation_Ak83.CDS.10761 or Annotation_Ak83.CDS.7716) or (Annotation_Ak83.CDS.7712 or Annotation_Ak83.CDS.9015 or Annotation_Ak83.CDS.10763)) | -
Dipeptide transport via ABC system (gly-pro-L) | H2O [cytosol] + ATP [cytosol] + gly-pro-L [extracellular space] → H+ [cytosol] + Phosphate [cytosol] + ADP [cytosol] + gly-pro-L [cytosol] | several | 3.A.1.5.- | ((Annotation_Ak83.CDS.8526 or Annotation_Ak83.CDS.10539 or Annotation_Ak83.CDS.13683 or Annotation_Ak83.CDS.13391 or Annotation_Ak83.CDS.13267 or Annotation_Ak83.CDS.9196 or Annotation_Ak83.CDS.11250 or Annotation_Ak83.CDS.9539 or Annotation_Ak83.CDS.7849 or Annotation_Ak83.CDS.8556) or (Annotation_Ak83.CDS.8019 or Annotation_Ak83.CDS.13455 or Annotation_Ak83.CDS.12731 or Annotation_Ak83.CDS.8520 or Annotation_Ak83.CDS.8662 or Annotation_Ak83.CDS.7775 or Annotation_Ak83.CDS.9660) or (Annotation_Ak83.CDS.7772 or Annotation_Ak83.CDS.10324) or (Annotation_Ak83.CDS.8661 or Annotation_Ak83.CDS.7774 or Annotation_Ak83.CDS.9193 or Annotation_Ak83.CDS.8018 or Annotation_Ak83.CDS.13263 or Annotation_Ak83.CDS.8519) or (Annotation_Ak83.CDS.14295 or Annotation_Ak83.CDS.10322)) or ((Annotation_Ak83.CDS.9016 or Annotation_Ak83.CDS.7713 or Annotation_Ak83.CDS.10762) or (Annotation_Ak83.CDS.7624 or Annotation_Ak83.CDS.10761 or Annotation_Ak83.CDS.7716) or (Annotation_Ak83.CDS.7712 or Annotation_Ak83.CDS.9015 or Annotation_Ak83.CDS.10763)) | -
Dipeptide transport via ABC system (cgly) | H2O [cytosol] + ATP [cytosol] + Cys-Gly [extracellular space] → H+ [cytosol] + Phosphate [cytosol] + ADP [cytosol] + Cys-Gly [cytosol] | several | 3.6.3.23, 3.A.1.5.- | ((Annotation_Ak83.CDS.8526 or Annotation_Ak83.CDS.10539 or Annotation_Ak83.CDS.13683 or Annotation_Ak83.CDS.13391 or Annotation_Ak83.CDS.13267 or Annotation_Ak83.CDS.9196 or Annotation_Ak83.CDS.11250 or Annotation_Ak83.CDS.9539 or Annotation_Ak83.CDS.7849 or Annotation_Ak83.CDS.8556) or (Annotation_Ak83.CDS.8019 or Annotation_Ak83.CDS.13455 or Annotation_Ak83.CDS.12731 or Annotation_Ak83.CDS.8520 or Annotation_Ak83.CDS.8662 or Annotation_Ak83.CDS.7775 or Annotation_Ak83.CDS.9660) or (Annotation_Ak83.CDS.7772 or Annotation_Ak83.CDS.10324) or (Annotation_Ak83.CDS.8661 or Annotation_Ak83.CDS.7774 or Annotation_Ak83.CDS.9193 or Annotation_Ak83.CDS.8018 or Annotation_Ak83.CDS.13263 or Annotation_Ak83.CDS.8519) or (Annotation_Ak83.CDS.14295 or Annotation_Ak83.CDS.10322)) or ((Annotation_Ak83.CDS.9016 or Annotation_Ak83.CDS.7713 or Annotation_Ak83.CDS.10762) or (Annotation_Ak83.CDS.7624 or Annotation_Ak83.CDS.10761 or Annotation_Ak83.CDS.7716) or (Annotation_Ak83.CDS.7712 or Annotation_Ak83.CDS.9015 or Annotation_Ak83.CDS.10763)) | -
Dipeptide transport via ABC system (ala-gln) | H2O [cytosol] + ATP [cytosol] + Ala-Gln [extracellular space] → H+ [cytosol] + Phosphate [cytosol] + ADP [cytosol] + Ala-Gln [cytosol] | several | 3.6.3.23, 3.A.1.5.- | ((Annotation_Ak83.CDS.8526 or Annotation_Ak83.CDS.10539 or Annotation_Ak83.CDS.13683 or Annotation_Ak83.CDS.13391 or Annotation_Ak83.CDS.13267 or Annotation_Ak83.CDS.9196 or Annotation_Ak83.CDS.11250 or Annotation_Ak83.CDS.9539 or Annotation_Ak83.CDS.7849 or Annotation_Ak83.CDS.8556) or (Annotation_Ak83.CDS.8019 or Annotation_Ak83.CDS.13455 or Annotation_Ak83.CDS.12731 or Annotation_Ak83.CDS.8520 or Annotation_Ak83.CDS.8662 or Annotation_Ak83.CDS.7775 or Annotation_Ak83.CDS.9660) or (Annotation_Ak83.CDS.7772 or Annotation_Ak83.CDS.10324) or (Annotation_Ak83.CDS.8661 or Annotation_Ak83.CDS.7774 or Annotation_Ak83.CDS.9193 or Annotation_Ak83.CDS.8018 or Annotation_Ak83.CDS.13263 or Annotation_Ak83.CDS.8519) or (Annotation_Ak83.CDS.14295 or Annotation_Ak83.CDS.10322)) or ((Annotation_Ak83.CDS.9016 or Annotation_Ak83.CDS.7713 or Annotation_Ak83.CDS.10762) or (Annotation_Ak83.CDS.7624 or Annotation_Ak83.CDS.10761 or Annotation_Ak83.CDS.7716) or (Annotation_Ak83.CDS.7712 or Annotation_Ak83.CDS.9015 or Annotation_Ak83.CDS.10763)) | -
Dipeptide transport via ABC system (ala-glu) | H2O [cytosol] + ATP [cytosol] + ala-L-glu-L [extracellular space] → H+ [cytosol] + Phosphate [cytosol] + ADP [cytosol] + ala-L-glu-L [cytosol] | several | 3.A.1.5.- | ((Annotation_Ak83.CDS.8526 or Annotation_Ak83.CDS.10539 or Annotation_Ak83.CDS.13683 or Annotation_Ak83.CDS.13391 or Annotation_Ak83.CDS.13267 or Annotation_Ak83.CDS.9196 or Annotation_Ak83.CDS.11250 or Annotation_Ak83.CDS.9539 or Annotation_Ak83.CDS.7849 or Annotation_Ak83.CDS.8556) or (Annotation_Ak83.CDS.8019 or Annotation_Ak83.CDS.13455 or Annotation_Ak83.CDS.12731 or Annotation_Ak83.CDS.8520 or Annotation_Ak83.CDS.8662 or Annotation_Ak83.CDS.7775 or Annotation_Ak83.CDS.9660) or (Annotation_Ak83.CDS.7772 or Annotation_Ak83.CDS.10324) or (Annotation_Ak83.CDS.8661 or Annotation_Ak83.CDS.7774 or Annotation_Ak83.CDS.9193 or Annotation_Ak83.CDS.8018 or Annotation_Ak83.CDS.13263 or Annotation_Ak83.CDS.8519) or (Annotation_Ak83.CDS.14295 or Annotation_Ak83.CDS.10322)) or ((Annotation_Ak83.CDS.9016 or Annotation_Ak83.CDS.7713 or Annotation_Ak83.CDS.10762) or (Annotation_Ak83.CDS.7624 or Annotation_Ak83.CDS.10761 or Annotation_Ak83.CDS.7716) or (Annotation_Ak83.CDS.7712 or Annotation_Ak83.CDS.9015 or Annotation_Ak83.CDS.10763)) | -
Dipeptide transport via ABC system (ala-gly) | H2O [cytosol] + ATP [cytosol] + L-alanylglycine [extracellular space] → H+ [cytosol] + Phosphate [cytosol] + ADP [cytosol] + L-alanylglycine [cytosol] | several | 3.6.3.23, 3.A.1.5.- | ((Annotation_Ak83.CDS.8526 or Annotation_Ak83.CDS.10539 or Annotation_Ak83.CDS.13683 or Annotation_Ak83.CDS.13391 or Annotation_Ak83.CDS.13267 or Annotation_Ak83.CDS.9196 or Annotation_Ak83.CDS.11250 or Annotation_Ak83.CDS.9539 or Annotation_Ak83.CDS.7849 or Annotation_Ak83.CDS.8556) or (Annotation_Ak83.CDS.8019 or Annotation_Ak83.CDS.13455 or Annotation_Ak83.CDS.12731 or Annotation_Ak83.CDS.8520 or Annotation_Ak83.CDS.8662 or Annotation_Ak83.CDS.7775 or Annotation_Ak83.CDS.9660) or (Annotation_Ak83.CDS.7772 or Annotation_Ak83.CDS.10324) or (Annotation_Ak83.CDS.8661 or Annotation_Ak83.CDS.7774 or Annotation_Ak83.CDS.9193 or Annotation_Ak83.CDS.8018 or Annotation_Ak83.CDS.13263 or Annotation_Ak83.CDS.8519) or (Annotation_Ak83.CDS.14295 or Annotation_Ak83.CDS.10322)) or ((Annotation_Ak83.CDS.9016 or Annotation_Ak83.CDS.7713 or Annotation_Ak83.CDS.10762) or (Annotation_Ak83.CDS.7624 or Annotation_Ak83.CDS.10761 or Annotation_Ak83.CDS.7716) or (Annotation_Ak83.CDS.7712 or Annotation_Ak83.CDS.9015 or Annotation_Ak83.CDS.10763)) | -
Dipeptide transport via ABC system (ala-his) | H2O [cytosol] + ATP [cytosol] + Ala-His [extracellular space] → H+ [cytosol] + Phosphate [cytosol] + ADP [cytosol] + Ala-His [cytosol] | several | 3.6.3.23, 3.A.1.5.- | ((Annotation_Ak83.CDS.8526 or Annotation_Ak83.CDS.10539 or Annotation_Ak83.CDS.13683 or Annotation_Ak83.CDS.13391 or Annotation_Ak83.CDS.13267 or Annotation_Ak83.CDS.9196 or Annotation_Ak83.CDS.11250 or Annotation_Ak83.CDS.9539 or Annotation_Ak83.CDS.7849 or Annotation_Ak83.CDS.8556) or (Annotation_Ak83.CDS.8019 or Annotation_Ak83.CDS.13455 or Annotation_Ak83.CDS.12731 or Annotation_Ak83.CDS.8520 or Annotation_Ak83.CDS.8662 or Annotation_Ak83.CDS.7775 or Annotation_Ak83.CDS.9660) or (Annotation_Ak83.CDS.7772 or Annotation_Ak83.CDS.10324) or (Annotation_Ak83.CDS.8661 or Annotation_Ak83.CDS.7774 or Annotation_Ak83.CDS.9193 or Annotation_Ak83.CDS.8018 or Annotation_Ak83.CDS.13263 or Annotation_Ak83.CDS.8519) or (Annotation_Ak83.CDS.14295 or Annotation_Ak83.CDS.10322)) or ((Annotation_Ak83.CDS.9016 or Annotation_Ak83.CDS.7713 or Annotation_Ak83.CDS.10762) or (Annotation_Ak83.CDS.7624 or Annotation_Ak83.CDS.10761 or Annotation_Ak83.CDS.7716) or (Annotation_Ak83.CDS.7712 or Annotation_Ak83.CDS.9015 or Annotation_Ak83.CDS.10763)) | -
Dipeptide transport via ABC system (ala-leu) | H2O [cytosol] + ATP [cytosol] + Ala-Leu [extracellular space] → H+ [cytosol] + Phosphate [cytosol] + ADP [cytosol] + Ala-Leu [cytosol] | several | 3.6.3.23, 3.A.1.5.- | ((Annotation_Ak83.CDS.8526 or Annotation_Ak83.CDS.10539 or Annotation_Ak83.CDS.13683 or Annotation_Ak83.CDS.13391 or Annotation_Ak83.CDS.13267 or Annotation_Ak83.CDS.9196 or Annotation_Ak83.CDS.11250 or Annotation_Ak83.CDS.9539 or Annotation_Ak83.CDS.7849 or Annotation_Ak83.CDS.8556) or (Annotation_Ak83.CDS.8019 or Annotation_Ak83.CDS.13455 or Annotation_Ak83.CDS.12731 or Annotation_Ak83.CDS.8520 or Annotation_Ak83.CDS.8662 or Annotation_Ak83.CDS.7775 or Annotation_Ak83.CDS.9660) or (Annotation_Ak83.CDS.7772 or Annotation_Ak83.CDS.10324) or (Annotation_Ak83.CDS.8661 or Annotation_Ak83.CDS.7774 or Annotation_Ak83.CDS.9193 or Annotation_Ak83.CDS.8018 or Annotation_Ak83.CDS.13263 or Annotation_Ak83.CDS.8519) or (Annotation_Ak83.CDS.14295 or Annotation_Ak83.CDS.10322)) or ((Annotation_Ak83.CDS.9016 or Annotation_Ak83.CDS.7713 or Annotation_Ak83.CDS.10762) or (Annotation_Ak83.CDS.7624 or Annotation_Ak83.CDS.10761 or Annotation_Ak83.CDS.7716) or (Annotation_Ak83.CDS.7712 or Annotation_Ak83.CDS.9015 or Annotation_Ak83.CDS.10763)) | -

Subsystem: Transport